capricolum_protein (tomstoten/bionetwork_project): Purine metabolism
Organism: an organism or community that the file does not name
49 reactions and 47 genes.
The model file names no subsystems; reactions are grouped by the subsystem or pathway that their identifiers have in BiGG, VMH, KEGG or MetaCyc, so a group may be only a fragment of its pathway.
Identifiers like mcp:MCAP_0070 are KEGG genes, often of other species, which seem to stand in for this genome's matching genes.

reaction | equation | compartment | EC | gene rule | PMID
rxn38266_c: AMP polynucleotidylexotransferase | PPi => ATP | cytosol | 2.7.7.19, 2.7.7.48, 2.7.7.6 | mcp:MCAP_0070 or mcp:MCAP_0132 or coo:CCU_27490 or mcp:MCAP_0071 or mcp:MCAP_0670 | -
rxn05846_c: Gtp:Rna Guanylyltransferase (Dna-Directed) | PPi => GTP | cytosol | 2.7.7.48, 2.7.7.6 | mcp:MCAP_0070 or mcp:MCAP_0132 or coo:CCU_27490 or mcp:MCAP_0071 or mcp:MCAP_0670 | -
rxn05816_c: Deoxyadenosine 5'-Triphosphate:Dna Deoxynucleotidyltransferase (Dna-Directed) | PPi => dATP | cytosol | 2.7.7.7 | mcp:MCAP_0637 or capn:CBG49_09660 or mcp:MCAP_0047 or mcp:MCAP_0772 or cts:Ctha_0031 or mcp:MCAP_0636 or mcp:MCAP_0002 or mcp:MCAP_0008 or mcp:MCAP_0339 or dai:Desaci_0020 or mcp:MCAP_0011 | -
rxn35439_c: dATP:pyruvate 2-O-phosphotransferase | Phosphoenolpyruvate + H+ + dADP <=> Pyruvate + dATP | cytosol | 2.7.1.40 | mcp:MCAP_0221 | -
rxn35442_c: GTP:pyruvate 2-O-phosphotransferase | GDP + Phosphoenolpyruvate + H+ <=> Pyruvate + GTP | cytosol | 2.7.1.40 | mcp:MCAP_0221 | -
rxn35430_c: dATP:pyruvate O2-phosphotransferase | Phosphoenolpyruvate + H+ + dGDP <=> Pyruvate + dGTP | cytosol | 2.7.1.40 | mcp:MCAP_0221 | -
rxn32974_c: 2'-Deoxyguanosine 5'-triphosphate diphosphohydrolase | H2O + dGTP => PPi + 2 H+ + dGMP | cytosol | 3.6.1.-, 3.6.1.19 | mcp:MCAP_0363 | -
rxn32939_c: Dgmp Phosphotransferase | dGMP + ATP + H+ <=> ADP + dGDP | cytosol | 2.7.4.12, 2.7.4.8 | mml:MLC_2000 | -
rxn30429_c: 2'-Deoxyguanosine 5'-diphosphate:oxidized-thioredoxin | GDP + trdrd <=> dGDP + H2O + trdox | cytosol | 1.17.4.1 | pzi:CWO85_01355 or mcp:MCAP_0099 or mcp:MCAP_0101 | -
rxn30428_c: 2'-Deoxyadenosine 5'-diphosphate:oxidized-thioredoxin | ADP + trdrd <=> dADP + H2O + trdox | cytosol | 1.17.4.1 | pzi:CWO85_01355 or mcp:MCAP_0099 or mcp:MCAP_0101 | -
rxn32473_c: Atp:Damp Phosphotransferase | ATP + H+ + dAMP <=> ADP + dADP | cytosol | 2.7.4.11, 2.7.4.3 | mcp:MCAP_0676 | -
rxn05817_c: Deoxyguanosine 5'-Triphosphate:Dna Deoxynucleotidyltransferase (Dna-Directed) | PPi => dGTP | cytosol | 2.7.7.7 | mcp:MCAP_0637 or capn:CBG49_09660 or mcp:MCAP_0047 or mcp:MCAP_0772 or cts:Ctha_0031 or mcp:MCAP_0636 or mcp:MCAP_0002 or mcp:MCAP_0008 or mcp:MCAP_0339 or dai:Desaci_0020 or mcp:MCAP_0011 | -
rxn01446_c: Deoxyguanosine:orthophosphate ribosyltransferase | Guanine + deoxyribose-1-phosphate => Deoxyguanosine + Phosphate | cytosol | 2.4.2.1, 2.4.2.4 | mcp:MCAP_0849 | -
rxn30188_c: Purine Nucleoside Phosphorylase | Adenosine + Phosphate <=> Adenine + Ribose 1-phosphate | cytosol | 2.4.2.1 | mcp:MCAP_0849 | -
rxn01859_c: Deoxyadenosine:orthophosphate ribosyltransferase | Adenine + deoxyribose-1-phosphate => Deoxyadenosine + Phosphate | cytosol | 2.4.2.1 | mcp:MCAP_0849 | -
rxn01508_c: ATP:deoxyadenosine 5'-phosphotransferase | ATP + Deoxyadenosine <=> dAMP + ADP + H+ | cytosol | 2.7.1.76 | mcp:MCAP_0527 or salx:SALLE_v1c07680 | -
rxn38024_c: ADENPRIBOSYLTRAN-RXN | PRPP + Adenine => PPi + AMP + H+ | cytosol | 2.4.2.7, 2.4.2.8 | mcp:MCAP_0216 or mcp:MCAP_0765 or mcp:MCAP_0497 or syf:Synpcc7942_2454 | -
rxn01358_c: Inosine:Phosphate Alpha-D-Ribosyltransferase | HYXN + Ribose 1-phosphate => Inosine + Phosphate | cytosol | 2.4.2.1, 2.4.2.15 | mcp:MCAP_0849 | -
rxn33382_c: Xanthosine:Orthophosphate Ribosyltransferase | XAN + Ribose 1-phosphate => Xanthosine + Phosphate | cytosol | 2.4.2.-, 2.4.2.1 | mcp:MCAP_0849 | -
rxn30189_c: Purine Nucleoside Phosphorylase | Guanine + Ribose 1-phosphate => Guanosine + Phosphate | cytosol | 2.4.2.1, 2.4.2.15 | mcp:MCAP_0849 | -
rxn01985_c: Deoxyinosine:orthophosphate ribosyltransferase | HYXN + deoxyribose-1-phosphate => Deoxyinosine + Phosphate | cytosol | 2.4.2.1, 2.4.2.4 | mcp:MCAP_0849 | -
rxn27688_c: Adenylylsulfate Kinase | ATP + APS <=> ADP + 3-phosphoadenylylsulfate + H+ | cytosol | 2.7.1.25 | vna:PN96_11810 or gur:Gura_3828 or rop:ROP_09870 or rpc:RPC_4017 or fer:FNB15_04195 or star:G3545_22785 | -
rxn33490_c: Sulfate Adenylyltransferase | PPi + APS => Sulfate + ATP | cytosol | 2.7.7.4 | gur:Gura_3828 or rop:ROP_09870 or rpc:RPC_4017 or fer:FNB15_04195 or star:G3545_22785 | -
rxn37674_c: ATP:carbamate phosphotransferase | ADP + 2 H+ + Carbamoylphosphate => ATP + CO2 + NH3 | cytosol | 2.7.2.2 | mcp:MCAP_0651 | -
rxn33193_c: Gtp Diphosphokinase | ATP + GTP <=> Guanosine 5'-triphosphate,3'-diphosphate + AMP + 2 H+ | cytosol | 2.7.6.5 | mcp:MCAP_0496 | -
rxn33412_c: Guanosine-5'-Triphosphate,3'-Diphosphate Pyrophosphatase | H2O + Guanosine 5'-triphosphate,3'-diphosphate => Phosphate + H+ + Guanosine 3',5'-bis(diphosphate) | cytosol | 3.6.1.11, 3.6.1.40 | tav:G4V39_10830 or tid:Thein_0147 | -
rxn33062_c: Guanosine-3',5'-bis(diphosphate) 3'-pyrophosphohydrolase | Guanosine 3',5'-bis(diphosphate) + H2O => PPi + GDP | cytosol | 3.1.7.2 | mcp:MCAP_0496 | -
rxn38233_c: 3.6.4.9-RXN | H2O + ATP => ADP + Phosphate + H+ | cytosol | 3.6.1.15, 3.6.1.3, 3.6.1.5 | camz:CVIC12175_0446 or saf:SULAZ_1426 | -
rxn35698_c: 6-N-(1,2-Dicarboxyethyl)Amp Amp-Lyase | SAICAR <=> AICAR + Fumarate | cytosol | 4.3.2.2 | mcp:MCAP_0766 | -
rxn27708_c: 6-N-(1,2-dicarboxyethyl)AMP AMP-lyase | Adenylosuccinate <=> AMP + Fumarate | cytosol | 4.3.2.2 | mcp:MCAP_0766 | -
rxn04784_c: 5-Formaminoimidazole-4-Carboxamide-1-Beta-D-Ribofuranosyl 5'-Monophosphate Synthetase | ATP + Formate + AICAR <=> FAICAR + ADP + Phosphate | cytosol | 6.3.4.-, 6.3.4.23 | - | -
rxn00832_c: IMP 1,2-hydrolase (decyclizing) | FAICAR => H2O + IMP | cytosol | 2.1.2.3, 3.5.4.10 | - | -
rxn27686_c: ADENYLOSUCCINATE-SYNTHASE-RXN | L-Aspartate + IMP + GTP => GDP + Adenylosuccinate + Phosphate + 2 H+ | cytosol | 6.3.4.4 | mcp:MCAP_0767 | -
rxn38020_c: ADENOSINE-KINASE-RXN | ATP + Adenosine => ADP + AMP + H+ | cytosol | 2.7.1.20, 2.7.1.74 | mcp:MCAP_0527 | -
rxn27685_c: Adenylokinase | ATP + AMP + H+ <=> 2 ADP | cytosol | 2.7.4.3 | mcp:MCAP_0676 | -
rxn32969_c: Hypoxanthine Phosphoribosyltransferase | PRPP + HYXN => PPi + H+ + IMP | cytosol | 2.4.2.8 | mcp:MCAP_0216 or mcp:MCAP_0765 | -
rxn32386_c: Diphosphate 5-Phospho-Alpha-D-Ribosyltransferase | PRPP + Guanine => PPi + H+ + GMP | cytosol | 2.4.2.22, 2.4.2.7, 2.4.2.8 | mcp:MCAP_0216 or mcp:MCAP_0765 or mcp:MCAP_0497 or syf:Synpcc7942_2454 | -
rxn32176_c: Guanylate Kinase | GMP + ATP + H+ <=> ADP + GDP | cytosol | 2.7.4.8 | mml:MLC_2000 | -
rxn03039_c: 1-(5'-Phosphoribosyl)-5-Amino-4-Imidazolecarboxamide:Pyrophosphate Phosphoribosyltransferase | 5-Amino-4-imidazolecarboxyamide + PRPP => AICAR + PPi + H+ | cytosol | 2.4.2.7 | mcp:MCAP_0497 or syf:Synpcc7942_2454 | -
rxn35431_c: APS:ATP adenylyltransferase | ATP + APS => AppppA + Sulfate + H+ | cytosol | 2.7.7.53 | psyt:DSAG12_00966 | -
rxn35428_c: ADP:ATP adenylyltransferase | ATP + ADP => Phosphate + H+ + AppppA | cytosol | 2.7.7.53 | psyt:DSAG12_00966 | -
rxn02518_c: 2'-Deoxyinosine-5'-triphosphate pyrophosphohydrolase | dITP + H2O => dIMP + PPi + 2 H+ | cytosol | 3.6.1.-, 3.6.1.19 | mcp:MCAP_0363 | -
rxn01962_c: XTP pyrophosphohydrolase | XTP + H2O => PPi + 2 H+ + XMP | cytosol | 3.6.1.-, 3.6.1.19, 3.6.1.66 | mcp:MCAP_0363 | -
rxn33568_c: GTP diphosphohydrolase (diphosphate-forming) | H2O + GTP => PPi + 2 H+ + GMP | cytosol | 3.6.1.19, 3.6.1.8 | mcp:MCAP_0363 | -
rxn32148_c: Inosine 5'-triphosphate pyrophosphohydrolase | ITP + H2O => PPi + 2 H+ + IMP | cytosol | 3.6.1.-, 3.6.1.19, 3.6.1.8 | mcp:MCAP_0363 | -
rxn33256_c: Guanine Deaminase | H2O + H+ + Guanine => NH3 + XAN | cytosol | 3.5.4.3 | cba:CLB_1316 | -
rxn33365_c: Xmp:Pyrophosphate Phosphoribosyltransferase | PRPP + XAN => XMP + PPi + H+ | cytosol | 2.4.2.22, 2.4.2.8 | mcp:MCAP_0216 or mcp:MCAP_0765 | -
rxn35429_c: Adenylate Cyclase, Nucleus | ATP => cAMP + PPi + H+ | cytosol | 4.6.1.1 | aba:Acid345_2395 | -
rxn35443_c: Guanylate Cyclase, Nucleus | GTP => cGMP + PPi + H+ | cytosol | 4.6.1.1, 4.6.1.2 | aba:Acid345_2395 | -